Metabolic pathways - Streptomyces clavuligerus (part 8 of 8)
KEGG pathway sclf01100
Organism: Streptomyces clavuligerus (Prokaryotes > Bacteria > Actinomycetota > Streptomyces)
Derived from the reference map by orthology, which does not show that the pathway is active here.

Further reactions
  D-Ornithine <=> D-Arginine. D-Arginine + H2O <=> D-Ornithine + Urea (R02458, EC 3.5.3.10). Catalysed by guanidinobutyrase / D-arginase: BB341_18665.
  Lactosylceramide sulfate <=> Gangliotriaosylceramide-II3 sulfate. Gangliotriaosylceramide-II3 sulfate + H2O <=> Lactosylceramide sulfate + N-Acetyl-D-galactosamine (R12963, EC 3.2.1.52). Catalysed by hexosaminidase: BB341_09830, BB341_18030.
  Glutathione <=> Cys-Gly. Glutathione + H2O <=> Cys-Gly + L-Glutamate (R00494, EC 3.4.19.13). Catalysed by gamma-glutamyltranspeptidase / glutathione hydrolase: BB341_03805.
  Cys-Gly <=> Glycine + L-Cysteine. Cys-Gly + H2O <=> L-Cysteine + Glycine (R00899, EC 3.4.11.1, 3.4.11.2). Catalysed by leucyl aminopeptidase: BB341_21135; aminopeptidase N: BB341_19235, BB341_19255, BB341_22045.
  Glutathione <=> (5-L-Glutamyl)-L-amino acid. Glutathione + L-Amino acid <=> Cys-Gly + (5-L-Glutamyl)-L-amino acid (R01262, EC 2.3.2.2). Catalysed by gamma-glutamyltranspeptidase / glutathione hydrolase: BB341_03805.
  R-S-Glutathione <=> R-S-Cysteinylglycine. R-S-Glutathione + H2O <=> R-S-Cysteinylglycine + L-Glutamate (R03916, EC 2.3.2.2). Catalysed by gamma-glutamyltranspeptidase / glutathione hydrolase: BB341_03805.
  R-S-Cysteinylglycine <=> S-Substituted L-cysteine. R-S-Cysteinylglycine + H2O <=> S-Substituted L-cysteine + Glycine (R04951, EC 3.4.11.1, 3.4.11.2). Catalysed by leucyl aminopeptidase: BB341_21135; aminopeptidase N: BB341_19235, BB341_19255, BB341_22045.
  Glutathione disulfide <=> Glutathione. Hydrogen peroxide + 2 Glutathione <=> Glutathione disulfide + 2 H2O (R00274, EC 1.11.1.9). Catalysed by glutathione peroxidase: BB341_25385.
  L-Fuculose 1-phosphate <=> Glycerone phosphate. L-Fuculose 1-phosphate <=> Glycerone phosphate + (S)-Lactaldehyde (R02262, EC 4.1.2.17). Catalysed by L-fuculose-phosphate aldolase: BB341_22715.
  L-Fucose <=> L-Fucono-1,5-lactone. L-Fucose + NAD+ <=> L-Fucono-1,5-lactone + NADH + H+ (R08926, EC 1.1.1.122). Catalysed by D-threo-aldose 1-dehydrogenase: BB341_01855.
  L-Fucono-1,5-lactone <=> L-Fuconate. L-Fucono-1,5-lactone + H2O <=> L-Fuconate (R10689, EC 3.1.1.120). Catalysed by L-fucono-1,5-lactonase: BB341_01845.
  4-Hydroxy-2-oxoglutarate <=> Glyoxylate. 4-Hydroxy-2-oxoglutarate <=> Pyruvate + Glyoxylate (R00470, EC 4.1.3.42). Catalysed by 2-dehydro-3-deoxyphosphogluconate aldolase / (4S)-4-hydroxy-2-oxoglutarate aldolase: BB341_20545.
  L-Asparagine <=> L-Aspartate. L-Asparagine + H2O <=> L-Aspartate + Ammonia (R00485, EC 3.5.1.1). Catalysed by L-asparaginase / beta-aspartyl-peptidase: BB341_13915.
  L-Asparagine <=> L-Aspartate. ATP + L-Aspartate + L-Glutamine + H2O <=> AMP + Diphosphate + L-Asparagine + L-Glutamate (R00578, EC 6.3.5.4). Catalysed by asparagine synthase (glutamine-hydrolysing): BB341_00325.
  ITP <=> IMP. ITP + H2O <=> IMP + Diphosphate (R00720, EC 3.6.1.66). Catalysed by XTP/dITP diphosphohydrolase: BB341_18250.
  ITP <=> IDP. ATP + IDP <=> ADP + ITP (R00722, EC 2.7.4.6). Catalysed by nucleoside-diphosphate kinase: BB341_13210, BB341_18910, BB341_19415.
  Ethanol <=> Acetaldehyde. Ethanol + NADP+ <=> Acetaldehyde + NADPH + H+ (R00746, EC 1.1.1.2). Catalysed by alcohol dehydrogenase (NADP+): BB341_09505.
  Ethanol <=> Acetaldehyde. Ethanol + NAD+ <=> Acetaldehyde + NADH + H+ (R00754, EC 1.1.1.1). Catalysed by S-(hydroxymethyl)glutathione dehydrogenase / alcohol dehydrogenase: BB341_20515; alcohol dehydrogenase, propanol-preferring: BB341_18875.
  Dolichyl phosphate D-mannose <=> GDP-mannose + Dolichyl phosphate. GDP-mannose + Dolichyl phosphate <=> GDP + Dolichyl phosphate D-mannose (R01009, EC 2.4.1.83). Catalysed by dolichol-phosphate mannosyltransferase: BB341_00830, BB341_24620.
  D-Ribose <=> D-Ribose 5-phosphate. ATP + D-Ribose <=> ADP + D-Ribose 5-phosphate (R01051, EC 2.7.1.15). Catalysed by ribokinase: BB341_21895.
  Histamine <=> L-Histidine. L-Histidine <=> Histamine + CO2 (R01167, EC 4.1.1.22). Catalysed by histidine decarboxylase: BB341_30190.
  O-Acetyl-L-homoserine <=> L-Homocysteine. O-Acetyl-L-homoserine + Hydrogen sulfide <=> L-Homocysteine + Acetate (R01287, EC 2.5.1.49). Catalysed by O-acetylhomoserine (thiol)-lyase: BB341_00745.
  5-Methylcytosine <=> Thymine. 5-Methylcytosine + H2O <=> Thymine + Ammonia (R01411, EC 3.5.4.1). Catalysed by cytosine/creatinine deaminase: BB341_00845, BB341_10615.
  Cob(I)alamin <=> Cobamide coenzyme. ATP + Cob(I)alamin <=> Triphosphate + Cobamide coenzyme (R01492, EC 2.5.1.17). Catalysed by cob(I)alamin adenosyltransferase: BB341_07365; cob(I)alamin adenosyltransferase: BB341_22685.
  Deoxycytidine <=> dCMP. dCMP + H2O <=> Deoxycytidine + Orthophosphate (R01664, EC 3.1.3.5). Catalysed by 5'-nucleotidase: BB341_12705; 5'-nucleotidase: BB341_18365.
  Pyridoxal <=> Pyridoxamine. Pyridoxamine + H2O + Oxygen <=> Pyridoxal + Ammonia + Hydrogen peroxide (R01710, EC 1.4.3.5). Catalysed by pyridoxamine 5'-phosphate oxidase: BB341_11405, BB341_11615.
  Pyridoxal <=> Pyridoxine. Pyridoxine + Oxygen <=> Pyridoxal + Hydrogen peroxide (R01711, EC 1.4.3.5). Catalysed by pyridoxamine 5'-phosphate oxidase: BB341_11405, BB341_11615.
  (R)-S-Lactoylglutathione <=> (R)-Lactate. (R)-S-Lactoylglutathione + H2O <=> Glutathione + (R)-Lactate (R01736, EC 3.1.2.6). Catalysed by hydroxyacylglutathione hydrolase: BB341_24260.
  O-Acetyl-L-homoserine <=> L-Homoserine. Acetyl-CoA + L-Homoserine <=> CoA + O-Acetyl-L-homoserine (R01776, EC 2.3.1.31). Catalysed by homoserine O-acetyltransferase/O-succinyltransferase: BB341_00750, BB341_13955.
  O-Acetyl-L-homoserine <=> L-Homocysteine. O-Acetyl-L-homoserine + Thiosulfate + Thioredoxin + H+ <=> L-Homocysteine + Sulfite + Thioredoxin disulfide + Acetate (R02026). Catalysed by cystathionine gamma-synthase: BB341_09480; O-acetylhomoserine (thiol)-lyase: BB341_00745.
  Imidazole-4-acetaldehyde <=> Imidazole-4-acetate. Imidazole-4-acetaldehyde + NAD+ + H2O <=> Imidazole-4-acetate + NADH + H+ (R04065, EC 1.2.1.3). Catalysed by aldehyde dehydrogenase (NAD+): BB341_09620, BB341_16290, BB341_20440.
  Mannitol <=> D-Mannitol 1-phosphate. D-Mannitol 1-phosphate + H2O <=> Mannitol + Orthophosphate (R02167, EC 3.1.3.22). Catalysed by mannitol-1-/sugar-/sorbitol-6-phosphatase: BB341_20370, BB341_29025.
  Nicotinamide-beta-riboside <=> Nicotinamide. Nicotinamide-beta-riboside + Orthophosphate <=> Nicotinamide + alpha-D-Ribose 1-phosphate (R02294, EC 2.4.2.1). Catalysed by purine-nucleoside phosphorylase: BB341_09585.
  Nicotinamide-beta-riboside <=> Nicotinamide D-ribonucleotide. Nicotinamide D-ribonucleotide + H2O <=> Nicotinamide-beta-riboside + Orthophosphate (R02323, EC 3.1.3.5). Catalysed by 5'-nucleotidase: BB341_12705; 5'-nucleotidase: BB341_18365.
  Nicotinamide D-ribonucleotide <=> NAD+. NAD+ + H2O <=> AMP + Nicotinamide D-ribonucleotide (R00103, EC 3.6.1.22). Catalysed by NAD+ diphosphatase: BB341_08510.
  Nicotinamide D-ribonucleotide <=> NAD+. ATP + Nicotinamide D-ribonucleotide <=> Diphosphate + NAD+ (R00137, EC 2.7.7.18). Catalysed by nicotinate-nucleotide adenylyltransferase: BB341_19530.
  Nicotinamide D-ribonucleotide <=> Nicotinate D-ribonucleotide. Nicotinamide D-ribonucleotide + H2O <=> Nicotinate D-ribonucleotide + Ammonia (R02322, EC 3.5.1.42). Catalysed by nicotinamide-nucleotide amidase: BB341_05685.
  Deoxycytidine <=> Deoxyuridine. Deoxycytidine + H2O <=> Deoxyuridine + Ammonia (R02485, EC 3.5.4.5). Catalysed by cytidine deaminase: BB341_09725.
  Deoxyuridine <=> dUMP. ATP + Deoxyuridine <=> ADP + dUMP (R02099, EC 2.7.1.21). Catalysed by thymidine kinase: BB341_05325.
  Deoxyuridine <=> dUMP. dUMP + H2O <=> Deoxyuridine + Orthophosphate (R02102, EC 3.1.3.5). Catalysed by 5'-nucleotidase: BB341_12705; 5'-nucleotidase: BB341_18365.
  Deoxyuridine <=> Uracil. Deoxyuridine + Orthophosphate <=> Uracil + 2-Deoxy-D-ribose 1-phosphate (R02484, EC 2.4.2.4, 2.4.2.1). Catalysed by thymidine phosphorylase: BB341_09720; purine-nucleoside phosphorylase: BB341_09585.
  beta-D-Fructose 6-phosphate <=> alpha-D-Glucose 6-phosphate. alpha-D-Glucose 6-phosphate <=> beta-D-Fructose 6-phosphate (R02740, EC 5.3.1.9). Catalysed by glucose-6-phosphate isomerase: BB341_22345.
  2-Deoxy-D-ribose 5-phosphate <=> D-Glyceraldehyde 3-phosphate. 2-Deoxy-D-ribose 5-phosphate <=> D-Glyceraldehyde 3-phosphate + Acetaldehyde (R01066, EC 4.1.2.4). Catalysed by deoxyribose-phosphate aldolase: BB341_09615.
  2-Deoxy-D-ribose 5-phosphate <=> Deoxyribose. 2-Deoxy-D-ribose 5-phosphate + ADP <=> Deoxyribose + ATP (R02750, EC 2.7.1.15). Catalysed by ribokinase: BB341_21895.
  3-Oxoacyl-[acyl-carrier protein] <=> (3R)-3-Hydroxyacyl-[acyl-carrier protein]. (3R)-3-Hydroxyacyl-[acyl-carrier protein] + NADP+ <=> 3-Oxoacyl-[acyl-carrier protein] + NADPH + H+ (R02767, EC 1.1.1.100). Catalysed by 3-oxoacyl-[acyl-carrier protein] reductase: BB341_05670, BB341_21955, BB341_22775, BB341_22865, BB341_24970, BB341_25130, BB341_28350, BB341_29780.
  UDP-N-acetylmuramoyl-L-alanine <=> UDP-N-acetylmuramoyl-L-alanyl-D-glutamate. ATP + UDP-N-acetylmuramoyl-L-alanine + D-Glutamate <=> ADP + Orthophosphate + UDP-N-acetylmuramoyl-L-alanyl-D-glutamate (R02783, EC 6.3.2.9). Catalysed by UDP-N-acetylmuramoylalanine--D-glutamate ligase: murD (BB341_21625).
  UDP-N-acetylmuramoyl-L-alanyl-gamma-D-glutamyl-L-lysine <=> UDPMurNAc(oyl-L-Ala-D-gamma-Glu-L-Lys-D-Ala-D-Ala). ATP + UDP-N-acetylmuramoyl-L-alanyl-gamma-D-glutamyl-L-lysine + D-Alanyl-D-alanine <=> ADP + Orthophosphate + UDPMurNAc(oyl-L-Ala-D-gamma-Glu-L-Lys-D-Ala-D-Ala) (R04573, EC 6.3.2.10). Catalysed by UDP-N-acetylmuramoyl-tripeptide--D-alanyl-D-alanine ligase: BB341_21615.
  UDPMurNAc(oyl-L-Ala-D-gamma-Glu-L-Lys-D-Ala-D-Ala) <=> MurAc(oyl-L-Ala-D-gamma-Glu-L-Lys-D-Ala-D-Ala)-diphospho-undecaprenol. UDPMurNAc(oyl-L-Ala-D-gamma-Glu-L-Lys-D-Ala-D-Ala) + di-trans,poly-cis-Undecaprenyl phosphate <=> UMP + MurAc(oyl-L-Ala-D-gamma-Glu-L-Lys-D-Ala-D-Ala)-diphospho-undecaprenol (R05629, EC 2.7.8.13). Catalysed by phospho-N-acetylmuramoyl-pentapeptide-transferase: BB341_21620.
  MurAc(oyl-L-Ala-D-gamma-Glu-L-Lys-D-Ala-D-Ala)-diphospho-undecaprenol <=> Undecaprenyl-diphospho-N-acetylmuramoyl-(N-acetylglucosamine)-L-alanyl-gamma-D-glutamyl-L-lysyl-D-alanyl-D-alanine. MurAc(oyl-L-Ala-D-gamma-Glu-L-Lys-D-Ala-D-Ala)-diphospho-undecaprenol + UDP-N-acetyl-alpha-D-glucosamine <=> Undecaprenyl-diphospho-N-acetylmuramoyl-(N-acetylglucosamine)-L-alanyl-gamma-D-glutamyl-L-lysyl-D-alanyl-D-alanine + UDP (R05662, EC 2.4.1.227). Catalysed by UDP-N-acetylglucosamine--N-acetylmuramyl-(pentapeptide) pyrophosphoryl-undecaprenol N-acetylglucosamine transferase: BB341_21635.
  Undecaprenyl-diphospho-N-acetylmuramoyl-(N-acetylglucosamine)-L-alanyl-gamma-D-glutamyl-L-lysyl-D-alanyl-D-alanine <=> Undecaprenyl-diphospho-N-acetylmuramoyl-(N-acetylglucosamine)-L-alanyl-D-isoglutaminyl-L-lysyl-D-alanyl-D-alanine. ATP + Undecaprenyl-diphospho-N-acetylmuramoyl-(N-acetylglucosamine)-L-alanyl-gamma-D-glutamyl-L-lysyl-D-alanyl-D-alanine + Ammonia <=> ADP + Orthophosphate + Undecaprenyl-diphospho-N-acetylmuramoyl-(N-acetylglucosamine)-L-alanyl-D-isoglutaminyl-L-lysyl-D-alanyl-D-alanine (R05030, EC 6.3.5.13). Catalysed by lipid II isoglutaminyl synthase (glutamine-hydrolysing): BB341_25340; lipid II isoglutaminyl synthase (glutamine-hydrolysing): BB341_25345.
  XTP <=> Xanthosine 5'-phosphate. XTP + H2O <=> Xanthosine 5'-phosphate + Diphosphate (R02720, EC 3.6.1.66). Catalysed by XTP/dITP diphosphohydrolase: BB341_18250.
  Pantetheine <=> Pantetheine 4'-phosphate. ATP + Pantetheine <=> ADP + Pantetheine 4'-phosphate (R02971, EC 2.7.1.33). Catalysed by type I pantothenate kinase: BB341_10325; type III pantothenate kinase: BB341_16455.
  UDP-N-acetylmuramoyl-L-alanine <=> UDP-N-acetylmuramate. ATP + UDP-N-acetylmuramate + L-Alanine <=> ADP + Orthophosphate + UDP-N-acetylmuramoyl-L-alanine (R03193, EC 6.3.2.8). Catalysed by UDP-N-acetylmuramate--alanine ligase: BB341_04590.
  O-Acetyl-L-homoserine <=> L-Cystathionine. O-Acetyl-L-homoserine + L-Cysteine <=> L-Cystathionine + Acetate (R03217, EC 2.5.1.48). Catalysed by cystathionine gamma-synthase: BB341_09480.
  4-Trimethylammoniobutanal <=> 4-Trimethylammoniobutanoate. 4-Trimethylammoniobutanal + NAD+ + H2O <=> 4-Trimethylammoniobutanoate + NADH + H+ (R03283, EC 1.2.1.3). Catalysed by aldehyde dehydrogenase (NAD+): BB341_09620, BB341_16290, BB341_20440.
  2-Carboxy-2,5-dihydro-5-oxofuran-2-acetate <=> 2-Oxo-2,3-dihydrofuran-5-acetate. 2-Carboxy-2,5-dihydro-5-oxofuran-2-acetate <=> 2-Oxo-2,3-dihydrofuran-5-acetate + CO2 (R03470, EC 4.1.1.44). Catalysed by 3-oxoadipate enol-lactonase / 4-carboxymuconolactone decarboxylase: BB341_03850.
  Carbamate <=> Carbamoyl phosphate. ATP + Carbamate <=> ADP + Carbamoyl phosphate (R01395, EC 6.3.5.5). Catalysed by carbamoyl-phosphate synthase large subunit: BB341_24390; carbamoyl-phosphate synthase small subunit: BB341_24385.
  D-Allose 6-phosphate <=> D-Allulose 6-phosphate (R09030, EC 5.3.1.6). Catalysed by ribose 5-phosphate isomerase B: BB341_19305, BB341_28155.
  L-Selenocysteine <=> L-Alanine + Hydrogen selenide. L-Selenocysteine + Reduced acceptor <=> Hydrogen selenide + L-Alanine + Acceptor (R03599, EC 4.4.1.16). Catalysed by cysteine desulfurase / selenocysteine lyase: BB341_22445.
  5,6-Dihydroxyindole <=> Indole-5,6-quinone. 2 5,6-Dihydroxyindole + Oxygen <=> 2 Indole-5,6-quinone + 2 H2O (R04884, EC 1.14.18.1). Catalysed by tyrosinase: BB341_09235, BB341_30130.
  2-Dehydro-3-deoxy-L-fuconate <=> L-Fuconate. L-Fuconate <=> 2-Dehydro-3-deoxy-L-fuconate + H2O (R03688, EC 4.2.1.68). Catalysed by L-fuconate dehydratase: BB341_23540.
  Glutaminyl-tRNA <=> L-Glutamyl-tRNA(Gln). Glutaminyl-tRNA + L-Glutamate + Orthophosphate + ADP <=> L-Glutamyl-tRNA(Gln) + L-Glutamine + ATP + H2O (R03905, EC 6.3.5.7). Catalysed by aspartyl-tRNA(Asn)/glutamyl-tRNA(Gln) amidotransferase subunit A: BB341_06775, BB341_18450; aspartyl-tRNA(Asn)/glutamyl-tRNA(Gln) amidotransferase subunit B: BB341_06765; aspartyl-tRNA(Asn)/glutamyl-tRNA(Gln) amidotransferase subunit C: BB341_06780.
  2-Hydroxyglutarate <=> 2-Hydroxyglutaryl-CoA. Acetyl-CoA + 2-Hydroxyglutarate <=> Acetate + 2-Hydroxyglutaryl-CoA (R04000, EC 2.8.3.12). Catalysed by glutaconate CoA-transferase, subunit A: BB341_21990.
  3-Hydroxyisovaleryl-CoA <=> 3-Methylcrotonyl-CoA. 3-Hydroxyisovaleryl-CoA <=> 3-Methylcrotonyl-CoA + H2O (R04137, EC 4.2.1.17). Catalysed by enoyl-CoA hydratase: BB341_07025, BB341_11630, BB341_21995, BB341_26940, BB341_28845, BB341_28855; 3-hydroxyacyl-CoA dehydrogenase / enoyl-CoA hydratase / 3-hydroxybutyryl-CoA epimerase: BB341_02940.
  Globoside <=> alpha-D-Galactosyl-(1->4)-beta-D-galactosyl-(1->4)-beta-D-glucosyl-(1<->1)-ceramide. alpha-D-Galactosyl-(1->4)-beta-D-galactosyl-(1->4)-beta-D-glucosyl-(1<->1)-ceramide + N-Acetyl-D-galactosamine <=> Globoside + H2O (R04184, EC 3.2.1.52). Catalysed by hexosaminidase: BB341_09830, BB341_18030.
  alpha-D-Galactosyl-(1->4)-beta-D-galactosyl-(1->4)-beta-D-glucosyl-(1<->1)-ceramide <=> Lactosylceramide. alpha-D-Galactosyl-(1->4)-beta-D-galactosyl-(1->4)-beta-D-glucosyl-(1<->1)-ceramide + H2O <=> D-Galactose + Lactosylceramide (R03618, EC 3.2.1.22). Catalysed by alpha-galactosidase: BB341_02770, BB341_03155, BB341_14600, BB341_26335.
  (2S,3S)-3-Hydroxy-2-methylbutanoyl-CoA <=> 2-Methylacetoacetyl-CoA. (2S,3S)-3-Hydroxy-2-methylbutanoyl-CoA + NAD+ <=> 2-Methylacetoacetyl-CoA + NADH + H+ (R04203, EC 1.1.1.35). Catalysed by 3-hydroxyacyl-CoA dehydrogenase / enoyl-CoA hydratase / 3-hydroxybutyryl-CoA epimerase: BB341_02940.
  (2S,3S)-3-Hydroxy-2-methylbutanoyl-CoA <=> 2-Methylbut-2-enoyl-CoA. (2S,3S)-3-Hydroxy-2-methylbutanoyl-CoA <=> 2-Methylbut-2-enoyl-CoA + H2O (R04204, EC 4.2.1.17). Catalysed by enoyl-CoA hydratase: BB341_07025, BB341_11630, BB341_21995, BB341_26940, BB341_28845, BB341_28855; 3-hydroxyacyl-CoA dehydrogenase / enoyl-CoA hydratase / 3-hydroxybutyryl-CoA epimerase: BB341_02940.
  2-Methylbut-2-enoyl-CoA <=> (S)-2-Methylbutanoyl-CoA. (S)-2-Methylbutanoyl-CoA + Acceptor <=> 2-Methylbut-2-enoyl-CoA + Reduced acceptor (R03172, EC 1.3.8.5, 1.3.8.7). Catalysed by acyl-CoA dehydrogenase: BB341_04815, BB341_18650, BB341_23390; short-chain 2-methylacyl-CoA dehydrogenase: BB341_18610.
  O-1-Alk-1-enyl-2-acyl-sn-glycero-3-phosphoethanolamine <=> 1-Alkenyl-2-acylglycerol. O-1-Alk-1-enyl-2-acyl-sn-glycero-3-phosphoethanolamine + H2O <=> 1-Alkenyl-2-acylglycerol + Ethanolamine phosphate (R07381, EC 3.1.4.3). Catalysed by phospholipase C: BB341_02570, BB341_26755.
  N-Acetyl-D-galactosaminyl-(N-acetylneuraminyl)-D-galactosyl-D-glucosylceramide <=> GM3. N-Acetyl-D-galactosaminyl-(N-acetylneuraminyl)-D-galactosyl-D-glucosylceramide + H2O <=> GM3 + N-Acetyl-D-galactosamine (R04586, EC 3.2.1.52). Catalysed by hexosaminidase: BB341_09830, BB341_18030.
  3-(3-Hydroxyphenyl)propanoic acid <=> 3-(2,3-Dihydroxyphenyl)propanoate. 3-(3-Hydroxyphenyl)propanoic acid + Oxygen + NADH + H+ <=> 3-(2,3-Dihydroxyphenyl)propanoate + H2O + NAD+ (R06786, EC 1.14.13.127). Catalysed by 3-(3-hydroxy-phenyl)propionate hydroxylase: BB341_05605.
  Phenylpropanoate <=> cis-3-(Carboxy-ethyl)-3,5-cyclo-hexadiene-1,2-diol. Phenylpropanoate + Oxygen + NADH + H+ <=> cis-3-(Carboxy-ethyl)-3,5-cyclo-hexadiene-1,2-diol + NAD+ (R06782, EC 1.14.12.19). Catalysed by 3-phenylpropionate/trans-cinnamate dioxygenase ferredoxin reductase component: BB341_01635, BB341_19910, BB341_21505; 3-phenylpropionate/trans-cinnamate dioxygenase ferredoxin component: BB341_22435.
  5-Hydroxyindoleacetaldehyde <=> 5-Hydroxyindoleacetate. 5-Hydroxyindoleacetaldehyde + NAD+ + H2O <=> 5-Hydroxyindoleacetate + H+ + NADH (R04903, EC 1.2.1.3). Catalysed by aldehyde dehydrogenase (NAD+): BB341_09620, BB341_16290, BB341_20440.
  5-Hydroxykynurenamine <=> 5-Hydroxykynurenine. 5-Hydroxykynurenamine + CO2 <=> 5-Hydroxykynurenine (R04909, EC 4.1.1.28). Catalysed by aromatic-L-amino-acid/L-tryptophan decarboxylase: BB341_29140.
  Se-Methyl-L-selenocysteine <=> Methaneselenol. Se-Methyl-L-selenocysteine + H2O <=> Pyruvate + Ammonia + Methaneselenol (R09366, EC 4.4.1.1). Catalysed by cystathionine gamma-lyase: BB341_14210.
  L-Selenocysteine <=> L-Selenocystathionine. O-Phosphorylhomoserine + L-Selenocysteine <=> L-Selenocystathionine + Orthophosphate (R04944, EC 2.5.1.48). Catalysed by cystathionine gamma-synthase: BB341_09480.
  Selenohomocysteine <=> L-Selenomethionine. Selenohomocysteine + 5-Methyltetrahydropteroyltri-L-glutamate <=> L-Selenomethionine + Tetrahydropteroyltri-L-glutamate (R09365, EC 2.1.1.13, 2.1.1.14). Catalysed by 5-methyltetrahydrofolate--homocysteine methyltransferase: BB341_23590; 5-methyltetrahydropteroyltriglutamate--homocysteine methyltransferase: BB341_28820.
  L-Selenomethionine <=> Methaneselenol. L-Selenomethionine + H2O <=> Methaneselenol + Ammonia + 2-Oxobutanoate (R04770, EC 4.4.1.1, 4.4.1.11). Catalysed by cystathionine gamma-lyase: BB341_14210; methionine-gamma-lyase: BB341_00235.
  L-Selenomethionine <=> Selenomethionyl-tRNA(Met). ATP + L-Selenomethionine + tRNA(Met) <=> AMP + Diphosphate + Selenomethionyl-tRNA(Met) (R04773, EC 6.1.1.10). Catalysed by methionyl-tRNA synthetase: BB341_13500, BB341_15105.
  L-Selenocysteine <=> L-Selenocystathionine. O-Succinyl-L-homoserine + L-Selenocysteine <=> L-Selenocystathionine + Succinate (R04946, EC 2.5.1.48). Catalysed by cystathionine gamma-synthase: BB341_09480.
  GA2 <=> Lactosylceramide. GA2 + H2O <=> Lactosylceramide + N-Acetyl-D-galactosamine (R03492, EC 3.2.1.52). Catalysed by hexosaminidase: BB341_09830, BB341_18030.
  trans-3-Chloroacrylic acid <=> trans-3-Chloroallyl aldehyde. trans-3-Chloroallyl aldehyde + H2O <=> trans-3-Chloroacrylic acid + 2 H+ (R05237, EC 1.2.1.3). Catalysed by aldehyde dehydrogenase (NAD+): BB341_09620, BB341_16290, BB341_20440.
  trans-3-Chloroallyl aldehyde <=> trans-3-Chloro-2-propene-1-ol. trans-3-Chloro-2-propene-1-ol + NAD+ <=> trans-3-Chloroallyl aldehyde + NADH + H+ (R05233, EC 1.1.1.1). Catalysed by S-(hydroxymethyl)glutathione dehydrogenase / alcohol dehydrogenase: BB341_20515; alcohol dehydrogenase, propanol-preferring: BB341_18875.
  cis-3-Chloroacrylic acid <=> cis-3-Chloroallyl aldehyde. cis-3-Chloroallyl aldehyde + H2O <=> cis-3-Chloroacrylic acid + 2 H+ (R05238, EC 1.2.1.3). Catalysed by aldehyde dehydrogenase (NAD+): BB341_09620, BB341_16290, BB341_20440.
  cis-3-Chloroallyl aldehyde <=> cis-3-Chloro-2-propene-1-ol. cis-3-Chloro-2-propene-1-ol + NAD+ <=> cis-3-Chloroallyl aldehyde + NADH + H+ (R05234, EC 1.1.1.1). Catalysed by S-(hydroxymethyl)glutathione dehydrogenase / alcohol dehydrogenase: BB341_20515; alcohol dehydrogenase, propanol-preferring: BB341_18875.
  Chloroacetic acid <=> Chloroacetaldehyde. Chloroacetaldehyde + NAD+ + H2O <=> Chloroacetic acid + NADH + H+ (R05286, EC 1.2.1.3). Catalysed by aldehyde dehydrogenase (NAD+): BB341_09620, BB341_16290, BB341_20440.
  cis-2-Chloro-4-carboxymethylenebut-2-en-1,4-olide <=> 2-Chloromaleylacetate. cis-2-Chloro-4-carboxymethylenebut-2-en-1,4-olide + H2O <=> 2-Chloromaleylacetate (R05511, EC 3.1.1.45). Catalysed by carboxymethylenebutenolidase: BB341_28325.
  Cobalt-precorrin 3 <=> Cobalt-precorrin 4. Cobalt-precorrin 3 + S-Adenosyl-L-methionine <=> Cobalt-precorrin 4 + S-Adenosyl-L-homocysteine (R05809, EC 2.1.1.131). Catalysed by precorrin-2 C20-methyltransferase / precorrin-3B C17-methyltransferase: BB341_15520.
  L-Allothreonine <=> Glycine. L-Allothreonine <=> Glycine + Acetaldehyde (R06171, EC 4.1.2.48). Catalysed by threonine aldolase: BB341_26300.
  (R)-Lipoate <=> Lipoyl-AMP. ATP + (R)-Lipoate <=> Diphosphate + Lipoyl-AMP (R07770, EC 6.3.1.20). Catalysed by lipoate---protein ligase: BB341_03760.
  3-Fluoro-cis,cis-muconate <=> 4-Fluoromuconolactone (R08116, EC 5.5.1.1). Catalysed by muconate cycloisomerase: BB341_02710.
  4-Fluoromuconolactone <=> 2-Maleylacetate. 4-Fluoromuconolactone + H2O <=> 2-Maleylacetate + Hydrofluoric acid (R08121, EC 3.1.1.45). Catalysed by carboxymethylenebutenolidase: BB341_28325.
  1D-chiro-Inositol <=> 1-Keto-D-chiro-inositol. 1D-chiro-Inositol + NAD+ <=> 1-Keto-D-chiro-inositol + NADH + H+ (R09951, EC 1.1.1.369). Catalysed by myo-inositol 2-dehydrogenase / D-chiro-inositol 1-dehydrogenase: BB341_03885.
  scyllo-Inositol <=> 2,4,6/3,5-Pentahydroxycyclohexanone. scyllo-Inositol + NADP+ <=> 2,4,6/3,5-Pentahydroxycyclohexanone + NADPH + H+ (R09954, EC 1.1.1.371). Catalysed by scyllo-inositol 2-dehydrogenase (NADP+): BB341_18355.
  Linamarin <=> Acetone cyanohydrin. Linamarin + H2O <=> Acetone cyanohydrin + beta-D-Glucose (R10040, EC 3.2.1.21). Catalysed by beta-glucosidase: BB341_04560.
  (S)-2-Aminobutanoate <=> 2-Oxobutanoate. (S)-2-Aminobutanoate + 2-Oxoglutarate <=> 2-Oxobutanoate + L-Glutamate (R10991, EC 2.6.1.42). Catalysed by branched-chain amino acid aminotransferase: BB341_06600, BB341_24090.
  (S)-2-Aminobutanoate <=> gamma-L-Glutamyl-L-2-aminobutyrate. ATP + L-Glutamate + (S)-2-Aminobutanoate <=> ADP + Orthophosphate + gamma-L-Glutamyl-L-2-aminobutyrate (R10993, EC 6.3.2.2). Catalysed by glutamate---cysteine ligase: BB341_01700.
  (R)-Lipoate <=> Enzyme N6-(lipoyl)lysine. ATP + (R)-Lipoate + [Lipoyl-carrier protein]-L-lysine <=> Protein N6-(lipoyl)lysine + AMP + Diphosphate (R11143, EC 6.3.1.20). Catalysed by lipoate---protein ligase: BB341_03760.
  (R)-Lipoate <=> Lipoylprotein. ATP + (R)-Lipoate + Glycine cleavage system H <=> Lipoylprotein + AMP + Diphosphate (R12433, EC 6.3.1.20). Catalysed by lipoate---protein ligase: BB341_03760.
  Dihydrolipoate <=> Dihydrolipoyl-AMP. ATP + Dihydrolipoate <=> Dihydrolipoyl-AMP + Diphosphate (R12434). Catalysed by lipoate---protein ligase: BB341_03760.
  Bilirubin <=> Biliverdin. Bilirubin + Oxidised coenzyme F420-(gamma-Glu)n <=> Biliverdin + Reduced coenzyme F420-(gamma-Glu)n (R12481, EC 1.3.98.-). Catalysed by F420H(2)-dependent biliverdin reductase: BB341_15215.
  Daidzin <=> Daidzein. Daidzin + H2O <=> Daidzein + beta-D-Glucose (R13051, EC 3.2.1.21). Catalysed by beta-glucosidase: BB341_04560.
  Acyl-[acyl-carrier protein] + Malonyl-[acyl-carrier protein] <=> 3-Oxoacyl-[acyl-carrier protein] + CO2 + Acyl-carrier protein (R02768, EC 2.3.1.179). Catalysed by 3-oxoacyl-[acyl-carrier-protein] synthase II: BB341_20125.
  Magnesium protoporphyrin monomethyl ester + S-Adenosyl-L-methionine + H2O <=> 13(1)-Hydroxy-magnesium-protoporphyrin IX 13-monomethyl ester + 5'-Deoxyadenosine + L-Methionine (R06268, EC 1.21.98.3). Catalysed by anaerobic magnesium-protoporphyrin IX monomethyl ester cyclase: BB341_02400, BB341_26665.
  13(1)-Hydroxy-magnesium-protoporphyrin IX 13-monomethyl ester + S-Adenosyl-L-methionine <=> 13(1)-Oxo-magnesium-protoporphyrin IX 13-monomethyl ester + 5'-Deoxyadenosine + L-Methionine (R06269, EC 1.21.98.3). Catalysed by anaerobic magnesium-protoporphyrin IX monomethyl ester cyclase: BB341_02400, BB341_26665.
  13(1)-Oxo-magnesium-protoporphyrin IX 13-monomethyl ester + S-Adenosyl-L-methionine <=> Divinylprotochlorophyllide + 5'-Deoxyadenosine + L-Methionine (R06270, EC 1.21.98.3). Catalysed by anaerobic magnesium-protoporphyrin IX monomethyl ester cyclase: BB341_02400, BB341_26665.

Other genes on the map
  BB341_17135: stearoyl-CoA 9-desaturase [K00507; EC 1.14.19.1]
  BB341_07500: ATP synthase F0 subunit A [K02108]
  BB341_07490: F0F1 ATP synthase subunit B [K02109]
  BB341_07495: ATP synthase F0 subunit C [K02110]
  BB341_07480: F0F1 ATP synthase subunit alpha [K02111; EC 7.1.2.2, 7.2.2.1]
  BB341_07470: F0F1 ATP synthase subunit beta [K02112; EC 7.1.2.2, 7.2.2.1]
  BB341_07485: F0F1 ATP synthase subunit delta [K02113]
  BB341_07465: ATP synthase F1 subunit epsilon [K02114]
  BB341_07475: F0F1 ATP synthase subunit gamma [K02115]
  BB341_21260: cytochrome c oxidase subunit I [K02274; EC 7.1.1.9]
  BB341_23165: cytochrome c oxidase subunit I [K02274; EC 7.1.1.9]
  BB341_21255: cytochrome c oxidase subunit II [K02275; EC 7.1.1.9]
  BB341_21280: cytochrome B [K02276; EC 7.1.1.9]
  BB341_26575: glucosamine-6-phosphate deaminase [K02564; EC 3.5.99.6]
  BB341_21605: cell division protein [K03587; EC 3.4.16.4]
  BB341_12865: NADH dehydrogenase [K03885; EC 1.6.5.9]
  BB341_16600: pyridine nucleotide-disulfide oxidoreductase [K03885; EC 1.6.5.9]
  BB341_17315: NADH dehydrogenase [K03885; EC 1.6.5.9]
  BB341_21285: cystathionine beta-lyase [K03889; EC 7.1.1.8]
  BB341_21290: ubiquinol-cytochrome C reductase [K03890; EC 7.1.1.8]
  BB341_21295: ubiquinol-cytochrome c reductase cytochrome b subunit [K03891; EC 7.1.1.8]
  BB341_07885: penicillin-binding protein [K05364]
  BB341_07995: penicillin-binding protein [K05364]
  BB341_13840: penicillin-binding protein [K05364]
  BB341_22580: penicillin-binding protein [K05364]
  BB341_09025: penicillin-binding protein [K05366; EC 2.4.99.28, 3.4.16.4]
  BB341_07890: penicillin-binding protein 2 [K05515; EC 3.4.16.4]
  BB341_19435: penicillin-binding protein 2 [K05515; EC 3.4.16.4]
  BB341_07725: D-alanyl-D-alanine carboxypeptidase [K07258; EC 3.4.16.4]
  BB341_09870: D-alanyl-D-alanine carboxypeptidase [K07258; EC 3.4.16.4]
  BB341_11185: D-alanyl-D-alanine carboxypeptidase [K07258; EC 3.4.16.4]
  BB341_13585: D-alanyl-D-alanine carboxypeptidase [K07258; EC 3.4.16.4]
  BB341_16330: D-alanyl-D-alanine carboxypeptidase/D-alanyl-D-alanine-endopeptidase [K07259; EC 3.4.16.4, 3.4.21.-]
  BB341_16490: D-alanyl-D-alanine carboxypeptidase/D-alanyl-D-alanine-endopeptidase [K07259; EC 3.4.16.4, 3.4.21.-]
  BB341_22530: peptidase M15 [K07260; EC 3.4.17.14]
  BB341_02685: sugar-binding protein [K08738]
  BB341_15360: hypothetical protein [K14340; EC 2.4.1.-]
  BB341_10115: hypothetical protein [K16937; EC 1.8.5.2]
  BB341_20615: peptidase C45 [K19200]
  BB341_26605: enediyne biosynthesis protein [K21160]
  BB341_30215: enediyne biosynthesis protein [K21161]
  BB341_30220: RNA-binding protein [K21162]
  BB341_30225: enediyne biosynthesis protein [K21163]
  BB341_02450: fatty acid desaturase [K22769; EC 1.14.19.-]
  BB341_02445: stearoyl-CoA 9-desaturase [K22770]

Modules complete in this genome
  Valine/isoleucine biosynthesis, pyruvate => valine / 2-oxobutanoate => isoleucine (M00019)
  Serine biosynthesis, glycerate-3P => serine (M00020)
  GABA (gamma-Aminobutyrate) shunt (M00027)
  C10-C20 isoprenoid biosynthesis, bacteria (M00364)
  C10-C20 isoprenoid biosynthesis, archaea (M00365)
  Histidine biosynthesis, PRPP => histidine (M00026)
  Ornithine biosynthesis, glutamate => ornithine (M00028)
  De novo purine biosynthesis, PRPP + glutamine => IMP (M00048)
  Adenine ribonucleotide biosynthesis, IMP => ADP,ATP (M00049)
  Guanine ribonucleotide biosynthesis, IMP => GDP,GTP (M00050)
  Pyrimidine ribonucleotide biosynthesis, UMP => UDP/UTP,CDP/CTP (M00052)
  Ectoine biosynthesis, aspartate => ectoine (M00033)
  Deoxyribonucleotide biosynthesis, ADP/GDP/CDP/UDP => dATP/dGTP/dCTP/dUTP (M00053)
  beta-Oxidation, acyl-CoA synthesis (M00086)
  Cysteine biosynthesis, homocysteine + serine => cysteine (M00338)
  NADH:quinone oxidoreductase, prokaryotes (M00144)
  Succinate dehydrogenase, prokaryotes (M00149)
  Citrate cycle, first carbon oxidation, oxaloacetate => 2-oxoglutarate (M00010)
  Citrate cycle, second carbon oxidation, 2-oxoglutarate => oxaloacetate (M00011)
  Glyoxylate cycle (M00012)
  Glycolysis, core module involving three-carbon compounds (M00002)
  Gluconeogenesis, oxaloacetate => fructose-6P (M00003)
  Pentose phosphate pathway (Pentose phosphate cycle) (M00004)
  PRPP biosynthesis, ribose-5P => PRPP (M00005)
  Pentose phosphate pathway, oxidative phase, glucose-6P => ribulose-5P (M00006)
  Glycolysis (Embden-Meyerhof pathway), glucose => pyruvate (M00001)
  NAD biosynthesis, aspartate => quinolinate => NAD (M00115)
  Pentose phosphate pathway, non-oxidative phase, fructose-6P => ribose-5P (M00007)
  Citrate cycle (TCA cycle, Krebs cycle) (M00009)
  Proline biosynthesis, glutamate => proline (M00015)
  Lysine biosynthesis, succinyl-DAP pathway, aspartate => lysine (M00016)
  Threonine biosynthesis, aspartate => homoserine => threonine (M00018)
  Coenzyme A biosynthesis, pantothenate => CoA (M00120)
  Heme biosynthesis, plants and bacteria, glutamate => heme (M00121)
  Cobalamin biosynthesis, cobyrinate a,c-diamide => cobalamin (M00122)
  Biotin biosynthesis, pimeloyl-ACP/CoA => biotin (M00123)
  Cephamycin C biosynthesis, aminoadipate + cycteine + valine => cephamycin C (M00673)
  Clavaminate biosynthesis, arginine + glyceraldehyde-3P => clavaminate (M00674)
  C5 isoprenoid biosynthesis, non-mevalonate pathway (M00096)
  Propanoyl-CoA metabolism, propanoyl-CoA => succinyl-CoA (M00741)
  Assimilatory sulfate reduction, sulfate => H2S (M00176)
  Cytochrome bc1 complex respiratory unit (M00151)
  Cytochrome c oxidase, prokaryotes (M00155)
  Betaine biosynthesis, choline => betaine (M00555)
  Glycine cleavage system (M00621)
  Galactose degradation, Leloir pathway, galactose => alpha-D-glucose-1P (M00632)
  UDP-Gal biosynthesis, Gal => UDP-Gal (M00554)
  Isoleucine biosynthesis, threonine => 2-oxobutanoate => isoleucine (M00570)
  F-type ATPase, prokaryotes and chloroplasts (M00157)
  Phosphate acetyltransferase-acetate kinase pathway, acetyl-CoA => acetate (M00579)
  Leucine biosynthesis, 2-oxoisovalerate => 2-oxoisocaproate (M00432)
  CAM (Crassulacean acid metabolism), dark (M00168)
  Pyruvate oxidation, pyruvate => acetyl-CoA (M00307)
  beta-Oxidation (M00087)
  Phosphatidylethanolamine (PE) biosynthesis, PA => PS => PE (M00093)
  Arginine biosynthesis, ornithine => arginine (M00844)
  Siroheme biosynthesis, glutamyl-tRNA => siroheme (M00846)
  Staurosporine biosynthesis, tryptophan => staurosporine (M00805)
  Lipoic acid biosynthesis, plants and bacteria, octanoyl-ACP => dihydrolipoyl-E2/H (M00881)
  Pyrimidine deoxyribonucleotide biosynthesis, UDP => dTTP (M00938)
  Proline degradation, proline => glutamate (M00970)
  Proline metabolism (M00972)
  Heme biosynthesis, bacteria, glutamyl-tRNA => coproporphyrin III => heme (M00926)
  UDP-GlcNAc biosynthesis, prokaryotes, Fru-6P => UDP-GlcNAc (M00909)
  Pyridoxal phosphate biosynthesis, R5P + glyceraldehyde-3P + glutamine => pyridoxal-P (M00916)
  Menaquinone biosynthesis, futalosine pathway (M00930)
  UDP-MurNAc biosynthesis, Fru-6P => UDP-MurNAc (M00995)
  Ornithine-ammonia cycle (M00978)
  GDP-Man biosynthesis, Fru-6P => GDP-Man (M01000)
